Cardiolipin Biosynthesis CL(12:0/i-14:0/i-19:0/22:0) (SMP0193841)

Organism: Homo sapiens
Category: Metabolite Pathway / Metabolic

Summary:
Cardiolipin (CL) is an important component of the inner mitochondrial membrane where it constitutes about 20% of the total lipid composition. It is essential for the optimal function of numerous enzymes that are involved in mitochondrial energy metabolism (Wikipedia). Cardiolipin biosynthesis occurs mainly in the mitochondria, but there also exists an alternative synthesis route for CDP-diacylglycerol that takes place in the endoplasmic reticulum. This second route may supplement this pathway. All membrane-localized enzymes are coloured dark green in the image. First, dihydroxyacetone phosphate (or glycerone phosphate) from glycolysis is used by the cytosolic enzyme glycerol-3-phosphate dehydrogenase [NAD(+)] to synthesize sn-glycerol 3-phosphate. Second, the mitochondrial outer membrane enzyme glycerol-3-phosphate acyltransferase esterifies an acyl-group to the sn-1 position of sn-glycerol 3-phosphate to form 1-acyl-sn-glycerol 3-phosphate (lysophosphatidic acid or LPA). Third, the enzyme 1-acyl-sn-glycerol-3-phosphate acyltransferase converts LPA into phosphatidic acid (PA or 1,2-diacyl-sn-glycerol 3-phosphate) by esterifying an acyl-group to the sn-2 position of the glycerol backbone. PA is then transferred to the inner mitochondrial membrane to continue cardiolipin synthesis. Fourth, magnesium-dependent phosphatidate cytidylyltransferase catalyzes the conversion of PA into CDP-diacylglycerol. Fifth, CDP-diacylglycerol--glycerol-3-phosphate 3-phosphatidyltransferase synthesizes phosphatidylglycerophosphate (PGP). Sixth, phosphatidylglycerophosphatase and protein-tyrosine phosphatase dephosphorylates PGP to form phosphatidylglycerol (PG). Last, cardiolipin synthase catalyzes the synthesis of cardiolipin by transferring a phosphatidyl group from a second CDP-diacylglycerol to PG. It requires a divalent metal cation cofactor.

References:
PMID 16678169, PMID 21173190, PMID 22409430, PMID 18238778, PMID 16460752, PMID 24549054, PMID 7772607, PMID 14702039, PMID 17974005